Path2Models BMID000000140764: Folate biosynthesis
Organism: Thermosipho africanus (strain TCF52B)
18 reactions and 11 genes.
The model assigns no subsystems; reactions are grouped by the KEGG pathway of their KEGG reaction, so a group may be only a fragment of its pathway. Arrows are two-way because the pipeline did not curate directions.

- H(+) + NADH(2-) + folate <=> dihydrofolate(2-) + NAD(+) in the intracellular. dihydrofolate:NAD+ oxidoreductase (EC 1.5.1.3), encoded by THA_624.
- H(+) + NADH(2-) + dihydrofolate(2-) <=> (6S)-5,6,7,8-tetrahydrofolate + NAD(+) in the intracellular. 5,6,7,8-tetrahydrofolate:NAD+ oxidoreductase (EC 1.5.1.3), encoded by THA_624.
- 2 H(+) + 2 NADH(2-) + folate <=> (6S)-5,6,7,8-tetrahydrofolate + 2 NAD(+) in the intracellular. 5,6,7,8-tetrahydrofolate:NAD+ oxidoreductase (EC 1.5.1.3), encoded by THA_624.
- H(+) + dihydrofolate(2-) + NADPH <=> NADP(+) + (6S)-5,6,7,8-tetrahydrofolate in the intracellular. 5,6,7,8-tetrahydrofolate:NADP+ oxidoreductase (EC 1.5.1.3), encoded by THA_624 or MetaCyc_GJOH_641_MONOMER.
- H(+) + NADPH + folate <=> dihydrofolate(2-) + NADP(+) in the intracellular. dihydrofolate:NADP+ oxidoreductase (EC 1.5.1.3), encoded by THA_624.
- H(+) + dihydrofolate(2-) + ADP + phosphate <=> ATP + L-glutamate + 7,8-dihydropteroate in the intracellular. 7,8-dihydropteroate:L-glutamate ligase (ADP-forming) (EC 6.3.2.12, 6.3.2.17), encoded by THA_1900 or MetaCyc_GJOH_1940_MONOMER.
- 2-Amino-4-hydroxy-6-hydroxymethyl-7,8-dihydropteridine diphosphate + 4-aminobenzoate <=> diphosphate(3-) + 7,8-dihydropteroate in the intracellular. 2-amino-4-hydroxy-6-hydroxymethyl-7,8-dihydropteridine-diphosphate:4-aminobenzoate 2-amino-4-hydroxydihydropteridine-6-methenyltransferase (EC 2.5.1.15), encoded by THA_1125 or MetaCyc_GJOH_1156_MONOMER.
- H2O + 7,8-dihydropteroate <=> 4-aminobenzoate + 2-amino-6-(hydroxymethyl)-7,8-dihydropteridin-4-ol in the intracellular. 2-amino-4-hydroxy-6-hydroxymethyl-7,8-dihydropteridine:4-aminobenzoate 2-amino-4-hydroxydihydropteridine-6-methenyltransferase (EC 2.5.1.15), encoded by THA_1125.
- H(+) + 2-Amino-4-hydroxy-6-hydroxymethyl-7,8-dihydropteridine diphosphate + AMP <=> ATP + 2-amino-6-(hydroxymethyl)-7,8-dihydropteridin-4-ol in the intracellular. ATP:2-amino-4-hydroxy-6-hydroxymethyl-7,8-dihydropteridine 6'-pyrophosphotransferase (EC 2.7.6.3), encoded by THA_158.
- H(+) + pyruvate + 4-aminobenzoate <=> 4-amino-4-deoxychorismate(1-) in the intracellular. 4-amino-4-deoxychorismate pyruvate-lyase (EC 4.1.3.38), no gene assigned.
- chorismate(2-) + L-glutamine zwitterion <=> 4-amino-4-deoxychorismate(1-) + L-glutamate in the intracellular. chorismate:L-glutamine aminotransferase (EC 2.6.1.85), encoded by MetaCyc_GJOH_158_MONOMER.
- Tetrahydrofolyl-[Glu](n) + ATP + L-glutamate <=> Tetrahydrofolyl-[Glu](n) + ADP + phosphate in the intracellular. Tetrahydrofolyl-[Glu](n):L-glutamate gamma-ligase (ADP-forming) (EC 6.3.2.17), encoded by THA_1900.
- ATP + (6S)-5,6,7,8-tetrahydrofolate + L-glutamate <=> a tetrahydrofolate-glutamate + ADP + phosphate in the intracellular. Tetrahydrofolate:L-glutamate gamma-ligase (ADP-forming) (EC 6.3.2.17), encoded by THA_1900.
- 2 H(+) + 2 NADPH + folate <=> 2 NADP(+) + (6S)-5,6,7,8-tetrahydrofolate in the intracellular. 5,6,7,8-tetrahydrofolate:NADP+ oxidoreductase (EC 1.5.1.3), encoded by THA_624.
- 3 H(+) + 7-cyano-7-deazaguanine + 2 NADPH <=> 7-ammoniomethyl-7-deazaguanine + 2 NADP(+) in the intracellular. 7-aminomethyl-7-carbaguanine:NADP+ oxidoreductase (EC 1.7.1.13), no gene assigned.
- 3 H2O + 7,8-dihydroneopterin 3'-triphosphate(4-) <=> 2 H(+) + 3 phosphate + 7,8-dihydroneopterin in the intracellular. 2-Amino-4-hydroxy-6-(erythro-1,2,3-trihydroxypropyl) dihydropteridine triphosphate phosphohydrolase (alkaline optimum) (EC 3.1.3.1), encoded by THA_489 or THA_825.
- H(+) + triphosphate(4-) + 6-pyruvoyl-5,6,7,8-tetrahydropterin <=> H(+) + 7,8-dihydroneopterin 3'-triphosphate(4-) in the intracellular. 2-amino-4-hydroxy-6-(erythro-1,2,3-trihydroxypropyl) dihydropteridine triphosphate lyase (EC 4.2.3.12), encoded by THA_1600.
- H(+) + H2O + 7,8-dihydroneopterin 3'-triphosphate(4-) <=> 2 H(+) + 6-carboxy-5,6,7,8-tetrahydropterin + triphosphate(4-) + acetaldehyde in the intracellular. 7,8-dihydroneopterin 3'-triphosphate acetaldehyde-lyase (6-carboxy-5,6,7,8-tetrahydropterin and triphosphate-forming) (EC 4.1.2.50), encoded by THA_1600.